iMS837_modified (MSBIDynamics/SE7942_beta_hydroxyaspartate_GEM): Lipopolysaccharide Biosynthesis / Recycling
Organism: Synechococcus elongatus PCC 7942 = FACHB-805
4 reactions and 5 genes.
The model file names no subsystems; reactions are grouped by the subsystem or pathway that their identifiers have in BiGG, VMH, KEGG or MetaCyc, so a group may be only a fragment of its pathway.

1. 3-deoxy -D-manno-octulosonic -acid 8-phosphate synthase (KDOPS), EC 2.5.1.55
   D-Arabinose 5-phosphate + H2O + Phosphoenolpyruvate → 3-Deoxy-D-manno-octulosonate 8-phosphate + Orthophosphate  (cytosol)
   Genes: Synpcc7942_2289

2. 3-deoxy-manno-octulosonate-8-phosphatase (KDOPP), EC 3.1.3.45
   H2O + 3-Deoxy-D-manno-octulosonate 8-phosphate → 3-Deoxy-D-manno-2-octulosonate + Orthophosphate  (cytosol)
   Genes: Synpcc7942_2288

3. 3-deoxy-manno-octulosonate cytidylyltransferase (KDOCT2), EC 2.7.7.38
   CTP + 3-Deoxy-D-manno-2-octulosonate → CMP-3-deoxy-D-manno-octulosonate + Diphosphate  (cytosol)
   Genes: Synpcc7942_2290

4. 3-deoxy-D-manno-octulosonic acid transferase (MOAT), EC 2.4.99.12
   CMP-3-deoxy-D-manno-octulosonate + Lipid A Disaccharide (cyanobacterial) → CMP + KDO-lipid IV A (Synechococcus elongatus 7942)  (cytosol)
   Genes: Synpcc7942_2286 and Synpcc7942_2287

Genes: Synpcc7942_2289, Synpcc7942_2288, Synpcc7942_2290, Synpcc7942_2286, Synpcc7942_2287